Cardiolipin Biosynthesis CL(i-12:0/14:0/21:0/i-22:0) (SMP0675848)

Organism: Rattus norvegicus
Category: Metabolite Pathway / Metabolic
Propagated by homology from SMP0231048

Description
Cardiolipin (CL) is an important component of the inner mitochondrial membrane where it constitutes about 20% of the total lipid composition. It is essential for the optimal function of numerous enzymes that are involved in mitochondrial energy metabolism (Wikipedia). Cardiolipin biosynthesis occurs mainly in the mitochondria, but there also exists an alternative synthesis route for CDP-diacylglycerol that takes place in the endoplasmic reticulum. This second route may supplement this pathway. All membrane-localized enzymes are coloured dark green in the image. First, dihydroxyacetone phosphate (or glycerone phosphate) from glycolysis is used by the cytosolic enzyme glycerol-3-phosphate dehydrogenase [NAD(+)] to synthesize sn-glycerol 3-phosphate. Second, the mitochondrial outer membrane enzyme glycerol-3-phosphate acyltransferase esterifies an acyl-group to the sn-1 position of sn-glycerol 3-phosphate to form 1-acyl-sn-glycerol 3-phosphate (lysophosphatidic acid or LPA). Third, the enzyme 1-acyl-sn-glycerol-3-phosphate acyltransferase converts LPA into phosphatidic acid (PA or 1,2-diacyl-sn-glycerol 3-phosphate) by esterifying an acyl-group to the sn-2 position of the glycerol backbone. PA is then transferred to the inner mitochondrial membrane to continue cardiolipin synthesis. Fourth, magnesium-dependent phosphatidate cytidylyltransferase catalyzes the conversion of PA into CDP-diacylglycerol. Fifth, CDP-diacylglycerol--glycerol-3-phosphate 3-phosphatidyltransferase synthesizes phosphatidylglycerophosphate (PGP). Sixth, phosphatidylglycerophosphatase and protein-tyrosine phosphatase dephosphorylates PGP to form phosphatidylglycerol (PG). Last, cardiolipin synthase catalyzes the synthesis of cardiolipin by transferring a phosphatidyl group from a second CDP-diacylglycerol to PG. It requires a divalent metal cation cofactor.

References
PMID 15057822, PMID 22673903, PMID 15489334, PMID 15632090